Aminobenzoate degradation in Streptomyces venezuelae
Subsystem of 54571.0 (lanl/friendlyNets), a genome-scale metabolic model of Streptomyces venezuelae. It holds 3 reactions and 7 genes.
The model file names no subsystems; reactions are grouped by the subsystem or pathway that their identifiers have in BiGG, VMH, KEGG or MetaCyc, so a group may be only a fragment of its pathway.

reaction | equation | compartment | EC | gene rule | PMID
vanillate:oxygen oxidoreductase (demethylating) | Vanillate + NADH + O2 + H+ => Formaldehyde + Protocatechuate + H2O + NAD | cytosol | 1.14.13.82 | WP_015031319.1 | -
Acylamide aminohydrolase | Benzamide + H2O => Benzoate + NH3 | cytosol | 3.5.1.4 | WP_015037345.1 or WP_015036936.1 or WP_015034781.1 | -
4-Nitrophenyl phosphate phosphohydrolase | 4-Nitrophenyl phosphate + H2O => PNP + Phosphate | cytosol | 3.1.3.1, 3.1.3.2, 3.1.3.41 | WP_233447901.1 or WP_015036550.1 or WP_015032629.1 | -